Roseburia intestinalis L1-82 (danielriosgarza/hungerGamesModel): genome-scale metabolic model of Roseburia intestinalis
File Roseburia_intestinalis_L1_82_DG.xml in the GitHub repository danielriosgarza/hungerGamesModel.

The model has 1137 reactions, 1022 metabolites and 745 genes. Metabolites by compartment: cytoplasm 885, extracellular 137.

Subsystems (reactions, genes):
- Exchange/demand reaction: 147, 121
- Glycerophospholipid metabolism: 142, 21
- Transport, extracellular: 126, 116
- Fatty acid synthesis: 102, 11
- Nucleotide interconversion: 59, 31
- Cell wall biosynthesis: 39, 30
- Starch and sucrose metabolism: 29, 26
- Glycolysis/gluconeogenesis: 28, 28
- Pyrimidine synthesis: 25, 20
- Valine, leucine, and isoleucine metabolism: 24, 16
- Vitamin B12 metabolism: 18, 11
- Peptide metabolism: 18, 3
- Arginine and proline metabolism: 17, 20
- Pentose phosphate pathway: 16, 18
- Pyruvate metabolism: 15, 18
- Aminosugar metabolism: 15, 22
- Methionine and cysteine metabolism: 15, 13
- Plant polysaccharide degradation: 15, 10
- NAD metabolism: 15, 9
- Glycine, serine, alanine, and threonine metabolism: 14, 13
- Purine catabolism: 13, 7
- Folate metabolism: 13, 8
- Terpenoid backbone biosynthesis: 13, 10
- Pentose and glucuronate interconversions: 12, 13
- Pyrimidine catabolism: 12, 8
- Purine synthesis: 11, 10
- Vitamin B2 metabolism: 11, 10
- Histidine metabolism: 11, 11
- Phenylalanine metabolism: 11, 16
- Tryptophan metabolism: 10, 11
- CoA synthesis: 10, 7
- Alanine and aspartate metabolism: 10, 15
- Lysine metabolism: 8, 9
- Fatty acid oxidation: 8, 4
- Thiamine metabolism: 8, 15
- Fructose and mannose metabolism: 8, 8
- Butanoate metabolism: 6, 2
- Urea cycle: 6, 6
- Vitamin B6 metabolism: 5, 6
- Biotin metabolism: 5, 5
- Citric acid cycle: 5, 8
- Galactose metabolism: 5, 20
- Glutamate metabolism: 5, 6
- Reactions with no subsystem: 4, 16
- Bile acid metabolism: 4, 1
- Unassigned: 4, 5
- Sulfur metabolism: 3, 5
- Cholesterol metabolism: 3, 2
- Glyoxylate and dicarboxylate metabolism: 3, 6
- Inositol phosphate metabolism: 3, 1
- Propanoate metabolism: 3, 3
- Tyrosine metabolism: 3, 3
- Nucleotide sugar metabolism: 2, 3
- Lipopolysaccharide biosynthesis: 2, 2
- Nucleotide salvage pathway: 2, 1
- Tropane, piperidine and pyridine alkaloid biosynthesis: 1, 0
- Glutathione metabolism: 1, 3
- beta-Alanine metabolism: 1, 1
- Nitrogen metabolism: 1, 0
- Heme synthesis: 1, 1
- tRNA Charging: 1, 1
- Miscellaneous: 1, 0
- Squalene and cholesterol synthesis: 1, 1
- Naphthalene degradation: 1, 1
- Benzoate degradation: 1, 1
- Oxidative phosphorylation: 1, 1
- Others: 1, 0
- Biosynthesis of siderophore group nonribosomal peptides: 1, 1
- Selenoamino acid metabolism: 1, 1
- ROS detoxification: 1, 3
- Exchange and demand reactions: 1, 0

Biomass reaction biomass525: 0.0078094 acyl carrier protein + 0.092476 Peptidoglycan polymer (n subunits) + 0.50006 L-alanine + 0.0078094 S-Adenosyl-L-methionine + 0.28827 L-argininium(1+) + 0.23468 L-asparagine + 0.23468 L-aspartate(1-) + 40.1701 ATP + 0.0078094 calcium(2+) + 0.0078094 Chloride + 0.0078094 Coenzyme A + 0.0078094 Co2+ + 0.12988 CTP + 0.0078094 Cu2+ + 0.08898 L-cysteine + 0.011747 dATP + 0.011747 dCTP + 0.011747 dGTP + DNA replication + 0.011747 dTTP + 0.0078094 Flavin adenine dinucleotide oxidized + 0.0078094 Fe2+ + 0.0078094 Fe3+ + 0.25601 L-glutamine + 0.25601 L-glutamate(1-) + 0.5958 Glycine + 0.2091 GTP + 34.7965 Water + 0.092623 L-histidine + 0.28255 L-isoleucine + 0.0078094 potassium + 0.43866 L-leucine + 0.33355 L-lysinium(1+) + 0.14934 L-methionine + 0.0078094 magnesium + 0.0078094 Mn2+ + 0.0078094 Nicotinamide adenine dinucleotide + 0.0078094 Nicotinamide adenine dinucleotide phosphate + 0.18056 L-phenylalanine + 0.21543 L-proline + Protein biosynthesis + 0.0078094 Pyridoxal 5-phosphate + 0.0078094 Riboflavin + RNA transcription + 0.2097 L-serine + 0.0078094 sulfate + 0.24665 L-threonine + 0.055157 L-tryptophan + 0.13425 L-tyrosine + 0.092476 Undecaprenyl diphosphate + 0.14027 UTP + 0.4116 L-valine + 0.0078094 Zinc => 0.092476 Peptidoglycan polymer (n-1 subunits) + 40 ADP + 0.0078094 apoprotein + Produced biomass + 40 proton + 39.9922 hydrogenphosphate + 0.6024 Diphosphate